Model Exported from COBRA Toolbox (duartetorreserick/Genome-scale_metabolic_reconstruction): Glyoxylate and dicarboxylate metabolism
Organism: an organism or community that the file does not name
3 reactions and 15 genes.
The model file names no subsystems; reactions are grouped by the subsystem or pathway that their identifiers have in BiGG, VMH, KEGG or MetaCyc, so a group may be only a fragment of its pathway.

- NAD+ + formate → NADH + CO2 in the cytosol. 1.2.1.2-RXN (EC 1.17.1.9), encoded by G_PHVUL.004G014800 [PHVUL.004G014800] or G_PHVUL.004G014666 [PHVUL.004G014666] or G_PHVUL.004G014732 [PHVUL.004G014732] or G_PHVUL.004G014600 [PHVUL.004G014600]. Rhea 15988; KEGG R00519.
- (3R)-3-hydroxybutanoyl-CoA ⇌ H2O + crotonyl-CoA in the cytosol. 3-HYDROXBUTYRYL-COA-DEHYDRATASE-RXN (EC 4.2.1.55), encoded by G_PHVUL.001G022000 [PHVUL.001G022000] or G_PHVUL.008G206400 [PHVUL.008G206400] or G_PHVUL.008G171900 [PHVUL.008G171900] or G_PHVUL.008G172000 [PHVUL.008G172000] or G_PHVUL.009G020900 [PHVUL.009G020900]. Rhea 17849; KEGG R03027.
- H+ + NADPH + glyoxylate → NADP+ + glycolate in the cytosol. Glycolate:NADP+ oxidoreductase (EC 1.1.1.79), encoded by G_PHVUL.010G087300 [PHVUL.010G087300] or G_PHVUL.010G087100 [PHVUL.010G087100] or G_PHVUL.010G086901 [PHVUL.010G086901] or G_PHVUL.L001781 [PHVUL.L001781] or G_PHVUL.005G002200 [PHVUL.005G002200] or G_PHVUL.005G158300 [PHVUL.005G158300]. KEGG R00465.

Genes: G_PHVUL.004G014800, G_PHVUL.004G014666, G_PHVUL.004G014732, G_PHVUL.004G014600, G_PHVUL.001G022000, G_PHVUL.008G206400, G_PHVUL.008G171900, G_PHVUL.008G172000, G_PHVUL.009G020900, G_PHVUL.010G087300, G_PHVUL.010G087100, G_PHVUL.010G086901, G_PHVUL.L001781, G_PHVUL.005G002200, G_PHVUL.005G158300